Organism: Escherichia coli
Category: Metabolite Pathway / Metabolic

Summary:
Phospholipids are membrane components in E. coli. The major phospholipids of E. coli are phosphatidylethanolamine, phosphatidylglycerol, and cardiolipin. All phospholipids contain sn-glycerol-3-phosphate esterified with fatty acids at the sn-1 and sn-2 positions. The reaction starts from a glycerone phosphate (dihydroxyacetone phosphate) produced in glycolysis. The glycerone phosphate is transformed into an sn-glycerol 3-phosphate (glycerol 3 phosphate) by NADPH-driven glycerol-3-phosphate dehydrogenase. sn-Glycerol 3-phosphate is transformed to a 1-acyl-sn-glycerol 3-phosphate (lysophosphatidic acid). This can be achieved by an sn-glycerol-3-phosphate acyltransferase that interacts either with a long-chain acyl-CoA or with an acyl-[acp]. The 1-acyl-sn-glycerol 3-phosphate is transformed into a 1,2-diacyl-sn-glycerol 3-phosphate (phosphatidic acid) through a 1-acylglycerol-3-phosphate O-acyltransferase. This compound is then converted into a CPD-diacylglycerol through a CTP phosphatidate cytididyltransferase. CPD-diacylglycerol can be transformed either into an L-1-phosphatidylserine or an L-1-phosphatidylglycerol-phosphate through a phosphatidylserine synthase or a phosphatidylglycerophosphate synthase, respectively. The L-1-phosphatidylserine transforms into L-1-phosphatidylethanolamine through a phosphatidylserine decarboxylase. On the other hand, L-1-phosphatidylglycerol-phosphate gets transformed into an L-1-phosphatidyl-glycerol through a phosphatidylglycerophosphatase. These 2 products combine to produce a cardiolipin and an ethanolamine. The L-1 phosphatidyl-glycerol can also interact with cardiolipin synthase resulting in a glycerol and a cardiolipin.

Reactions and transport:
1. 2 PGP(18:1(9Z)/16:1(9Z)) + Water => 2 PG(18:1(9Z)/16:1(9Z)) + Phosphate; enzyme: phosphatidylglycerophosphatase (pgpB, pgpA); EC 3.1.3.27
2. PE(17:0cycw7c/17:0cycw7c) + PG(18:1(9Z)/16:1(9Z)) => Ethanolamine + CL(18:1(9Z)/16:1(9Z)/17:0cycw7c/17:0cycw7c); enzyme: cardiolipin synthase c (clsC)
3. Dihydroxyacetone phosphate + Hydrogen Ion + NADPH => NADP + Glycerol 3-phosphate; enzyme: glycerol-3-phosphate dehydrogenase (aerobic) (gpsA); EC 1.1.1.94
4. Acyl carrier protein (acpP) + Glycerol 3-phosphate => Acyl carrier protein (acpP) + LPA(18:1(9Z)/0:0); enzyme: Glycerol-3-phosphate acyltransferase (plsB)
5. LPA(18:1(9Z)/0:0) + Stearoyl-CoA => Coenzyme A + DG(19:1(9Z)/18:1(9Z)/0:0); enzyme: 1-acyl-sn-glycerol-3-phosphate acyltransferase (plsC)
6. Cytidine triphosphate + Hydrogen Ion + DG(19:1(9Z)/18:1(9Z)/0:0) => CDP-DG(19:1(9Z)/18:1(9Z)) + Pyrophosphate; enzyme: Phosphatidate cytidylyltransferase (cdsA)
7. CDP-DG(19:1(9Z)/18:1(9Z)) + Glycerol 3-phosphate => Cytidine monophosphate + Hydrogen Ion + PGP(18:1(9Z)/18:1(9Z)); enzyme: CDP-diacylglycerol--glycerol-3-phosphate 3-phosphatidyltransferase (pgsA)
8. CDP-DG(19:1(9Z)/18:1(9Z)) + L-Serine => Cytidine monophosphate + Hydrogen Ion + PS(19:iso/18:1(9Z)); enzyme: CDP-diacylglycerol--serine O-phosphatidyltransferase (pssA)
9. Acyl carrier protein (acpP) + LPA(18:1(9Z)/0:0) => Acyl carrier protein (acpP) + DG(19:1(9Z)/18:1(9Z)/0:0); enzyme: 1-acyl-sn-glycerol-3-phosphate acyltransferase (plsC)
10. Octadecenoyl-CoA (N-C18:1CoA) + Glycerol 3-phosphate => Coenzyme A + LPA(18:1(9Z)/0:0); enzyme: Glycerol-3-phosphate acyltransferase (plsB)

Linked pathways:
glycolysis and pyruvate dehydrogenase (SMP00807)

Proteins:
1-acyl-sn-glycerol-3-phosphate acyltransferase (plsC, P26647); Glycerol-3-phosphate dehydrogenase [NAD(P)+] (gpsA, P0A6S7); Phosphatidylglycerophosphatase A (pgpA, P18200); CDP-diacylglycerol--serine O-phosphatidyltransferase (pssA, P23830); Acyl carrier protein (acpP, P0A6A8); Glycerol-3-phosphate acyltransferase (plsB, P0A7A7); CDP-diacylglycerol--glycerol-3-phosphate 3-phosphatidyltransferase (pgsA, P0ABF8); cardiolipin synthase c (clsC, P75919); Phosphatidate cytidylyltransferase (cdsA, P0ABG1); Phosphatidylglycerophosphatase B (pgpB, P0A924)

Metabolites:
CDP-DG(19:1(9Z)/18:1(9Z)); CL(18:1(9Z)/16:1(9Z)/17:0cycw7c/17:0cycw7c); Coenzyme A; Cytidine monophosphate; Cytidine triphosphate; DG(19:1(9Z)/18:1(9Z)/0:0); Dihydroxyacetone phosphate; Ethanolamine; Glycerol 3-phosphate; Hydrogen Ion; L-Serine; LPA(18:1(9Z)/0:0); NADP; NADPH; Octadecenoyl-CoA (N-C18:1CoA); PE(17:0cycw7c/17:0cycw7c); PG(18:1(9Z)/16:1(9Z)); PGP(18:1(9Z)/16:1(9Z)); PGP(18:1(9Z)/18:1(9Z)); PS(19:iso/18:1(9Z)); Phosphate; Pyrophosphate; Stearoyl-CoA; Water

References:
PMID 26443744, PMID 8041620, PMID 9278503, PMID 16738553, PMID 10074094, PMID 6251087, PMID 6997313, PMID 1557036, PMID 2995358, PMID 2002065, PMID 9205837, PMID 3042771, PMID 7610040, PMID 3003065, PMID 8195097, PMID 9097040, PMID 2846511, PMID 8940025

Pathway: Phospholipid Biosynthesis CL(18:1(9Z)/16:1(9Z)/17:0cycw7/17:0cycw7) (SMP0001633, PW001618)